Model Exported from COBRA Toolbox (emilpaulitz/PCM): Plastoquinone biosynthesis
Organism: Arabidopsis thaliana
5 reactions and 36 genes.

1. L-tyrosine:2-oxoglutarate aminotransferase, EC 2.6.1.1, 2.6.1.9
   alpha-Ketoglutarate, 2-Oxoglutarate + H+, proton + L-Tyrosine ⇌ Glutamate + 3-(4-Hydroxyphenyl)pyruvate  (chloroplast)
   Genes: HISN6B [AT1G71920] or AAT [AT2G22250] or ASP5 [AT4G31990] or HPA1 [AT5G10330] or lcl_NC_003070.9_prot_NP_001117584.1_10954 or lcl_NC_003070.9_prot_NP_001154467.1_10955 or lcl_NC_003070.9_prot_NP_001319364.1_10953 or lcl_NC_003070.9_prot_NP_001321653.1_10956 or lcl_NC_003070.9_prot_NP_001321654.1_10957 or lcl_NC_003070.9_prot_NP_177337.1_10952 or lcl_NC_003071.7_prot_NP_001031394.1_2571 or lcl_NC_003071.7_prot_NP_565529.1_2570 or lcl_NC_003071.7_prot_NP_850022.1_2572 or lcl_NC_003075.7_prot_NP_001031767.1_5843 or lcl_NC_003075.7_prot_NP_001190885.1_5846 or lcl_NC_003075.7_prot_NP_194927.1_5844 or lcl_NC_003075.7_prot_NP_849483.1_5845 or lcl_NC_003076.8_prot_NP_001031867.1_1717 or lcl_NC_003076.8_prot_NP_001078564.1_1719 or lcl_NC_003076.8_prot_NP_001318526.1_1718 or lcl_NC_003076.8_prot_NP_001330915.1_1723 or lcl_NC_003076.8_prot_NP_001330916.1_1722 or lcl_NC_003076.8_prot_NP_001330917.1_1720 or lcl_NC_003076.8_prot_NP_001330918.1_1721 or lcl_NC_003076.8_prot_NP_196713.1_1967 or lcl_NC_003076.8_prot_NP_197456.1_3368 or lcl_NC_003076.8_prot_NP_568226.1_1716

2. 4-hydroxyphenylpyruvate:oxygen oxidoreductase (hydroxylating,decarboxylating); 1.13.11.27
   O2, oxygen + 3-(4-Hydroxyphenyl)pyruvate → CO2, carbon dioxide + Homogentisate  (chloroplast)
   Genes: PDS1 [AT1G06570]

3. all-trans-nonaprenyl-diphosphate:homogentisate nonaprenyltransferase (decarboxylating); 2.5.1.117
   all-trans-Nonaprenyl diphosphate + Homogentisate ⇌ CO2, carbon dioxide + Diphosphate, Pyrophosphate + 3 H+, proton + 2-Methyl-6-solanyl-1,4-benzoquinol  (chloroplast)
   Genes: HST [AT3G11945] or lcl_NC_003074.8_prot_NP_001078138.1_2127 or lcl_NC_003074.8_prot_NP_001154609.1_2126

4. geranylgeranyl-diphosphate:isopentenyl-diphosphate transtransferase (adding 5 isopentenyl units; 2.5.1.85
   3 H+, proton + 5 [PR0101] Isopentenyl_diphosphate + Geranylgeranyl_diphosphate → 5 Diphosphate, Pyrophosphate + all-trans-Nonaprenyl diphosphate  (chloroplast)
   Genes: lcl_NC_003070.9_prot_NP_001077840.1_12110 or lcl_NC_003070.9_prot_NP_173148.2_3265 or lcl_NC_003070.9_prot_NP_177972.2_12109

5. S-adenosyl-L-methionine:2-methyl-6-solanyl-1,4-benzoquinol C3-methyltransferase, EC 2.1.1.295
   S-Adenosylmethionine + 2-Methyl-6-solanyl-1,4-benzoquinol → Adenosylhomocysteine + H+, proton + Plastoquinol-9  (chloroplast)
   Genes: APG1 [AT3G63410] or lcl_NC_003074.8_prot_NP_191900.1_9444

Genes: HISN6B, AAT, ASP5, HPA1, lcl_NC_003070.9_prot_NP_001117584.1_10954, lcl_NC_003070.9_prot_NP_001154467.1_10955, lcl_NC_003070.9_prot_NP_001319364.1_10953, lcl_NC_003070.9_prot_NP_001321653.1_10956, lcl_NC_003070.9_prot_NP_001321654.1_10957, lcl_NC_003070.9_prot_NP_177337.1_10952, lcl_NC_003071.7_prot_NP_001031394.1_2571, lcl_NC_003071.7_prot_NP_565529.1_2570, lcl_NC_003071.7_prot_NP_850022.1_2572, lcl_NC_003075.7_prot_NP_001031767.1_5843, lcl_NC_003075.7_prot_NP_001190885.1_5846, lcl_NC_003075.7_prot_NP_194927.1_5844, lcl_NC_003075.7_prot_NP_849483.1_5845, lcl_NC_003076.8_prot_NP_001031867.1_1717, lcl_NC_003076.8_prot_NP_001078564.1_1719, lcl_NC_003076.8_prot_NP_001318526.1_1718, lcl_NC_003076.8_prot_NP_001330915.1_1723, lcl_NC_003076.8_prot_NP_001330916.1_1722, lcl_NC_003076.8_prot_NP_001330917.1_1720, lcl_NC_003076.8_prot_NP_001330918.1_1721, lcl_NC_003076.8_prot_NP_196713.1_1967, lcl_NC_003076.8_prot_NP_197456.1_3368, lcl_NC_003076.8_prot_NP_568226.1_1716, lcl_NC_003070.9_prot_NP_001077840.1_12110, lcl_NC_003070.9_prot_NP_173148.2_3265, lcl_NC_003070.9_prot_NP_177972.2_12109, APG1, lcl_NC_003074.8_prot_NP_191900.1_9444, HST, lcl_NC_003074.8_prot_NP_001078138.1_2127, lcl_NC_003074.8_prot_NP_001154609.1_2126, PDS1